e_coli_core_UB_50 (brsynth/AMN_refactor): genome-scale metabolic model of Escherichia coli str. K-12 substr. MG1655
File e_coli_core_UB_50.xml in the GitHub repository brsynth/AMN_refactor.

The model has 104 reactions, 70 metabolites and 109 genes. Metabolites by compartment: cytosol 50, extracellular space 20.
The model file names no subsystems; reactions are grouped by the subsystem or pathway that their identifiers have in BiGG, VMH, KEGG or MetaCyc, so a group may be only a fragment of its pathway.

Subsystems (reactions, genes):
- Exchange and demand reactions: 28, 0
- Transport, extracellular: 20, 13
- Pentose phosphate pathway: 12, 9
- Glycolysis / Gluconeogenesis: 10, 14
- Pyruvate metabolism: 8, 14
- Citric Acid Cycle: 8, 11
- Oxidative Phosphorylation: 5, 32
- Glutamate metabolism: 5, 8
- Transport: 4, 12
- Anaplerotic Reactions: 2, 2
- Biomass and maintenance functions: 2, 0

Biomass reaction Biomass Objective Function with GAM: 1.496 3-Phospho-D-glycerate + 3.7478 Acetyl-CoA + 59.81 ATP + 0.361 D-Erythrose 4-phosphate + 0.0709 D-Fructose 6-phosphate + 0.129 Glyceraldehyde 3-phosphate + 0.205 D-Glucose 6-phosphate + 0.2557 L-Glutamine + 4.9414 L-Glutamate + 59.81 H2O + 3.547 Nicotinamide adenine dinucleotide + 13.0279 Nicotinamide adenine dinucleotide phosphate - reduced + 1.7867 Oxaloacetate + 0.5191 Phosphoenolpyruvate + 2.8328 Pyruvate + 0.8977 Alpha-D-Ribose 5-phosphate => 59.81 ADP + 4.1182 2-Oxoglutarate + 3.7478 Coenzyme A + 59.81 H+ + 3.547 Nicotinamide adenine dinucleotide - reduced + 13.0279 Nicotinamide adenine dinucleotide phosphate + 59.81 Phosphate